Primary amine metabolism in Escherichia coli KTE197
Subsystem of AGORA2 Escherichia coli KTE197, a genome-scale metabolic model of Escherichia coli KTE197, version 2.01. It holds 3 reactions and 3 genes.

1. Octopamine hydro-lyase (deaminating)
   p-Hydroxyphenylethanolamine <-> (4-hydroxyphenyl)acetaldehyde + Ammonium  (cytosol)
   Genes: WP_001319848.1 or A155_RS07300

2. NADH:trimethylamine-N-oxide oxidoreductase, irreversible
   FAD + H2O + trimethylamine -> FADH2 + H+ + Trimethylamine N-oxide  (cytosol)
   Genes: A155_RS13295

3. NADH:trimethylamine-N-oxide oxidorductase, irreversible
   2 H+ + NADH + Trimethylamine N-oxide -> H2O + NAD+ + trimethylamine  (cytosol)
   Genes: A155_RS13295

Genes: A155_RS13295, WP_001319848.1, A155_RS07300